Organism: Saccharomyces cerevisiae S288C
Source: YMDB

## Reactions of these enzymes among the pathway's metabolites
1. PA(12:0/16:1(9Z)) + Hydrogen Ion + Cytidine triphosphate => Pyrophosphate + CDP-DG(12:0/16:1(9Z)); enzyme: Phosphatidate cytidylyltransferase (CDS1), Phosphatidate cytidylyltransferase, mitochondrial (TAM41)
2. CDP-DG(12:0/16:1(9Z)) + Glycerol 3-phosphate => PGP(16:0/16:0) + Hydrogen Ion + Cytidine monophosphate; enzyme: CDP-diacylglycerol--glycerol-3-phosphate 3-phosphatidyltransferase (PGS1)
3. PGP(16:0/16:0) + water => phosphate + PG(16:0/16:0); enzyme: Phosphatidylglycerophosphatase GEP4, mitochondrial (GEP4)
4. PG(16:0/16:0) + CDP-DG(20:0/20:0) => Cytidine monophosphate + Hydrogen Ion + CL(12:0/16:1(9Z)/20:0/20:0); enzyme: Cardiolipin synthase (CRD1)
5. CL(12:0/16:1(9Z)/20:0/20:0) => 1-MLCL(0:0/16:0/16:0/16:0); enzyme: Cld1p (N1P9W4)
6. 2-MLCL(16:0/16:0/16:0/0:0) => CL(12:0/16:1(9Z)/20:0/20:0); enzyme: Taz1p (N1NWI7)

## Proteins
Probable 1-acyl-sn-glycerol-3-phosphate acyltransferase (SLC1, YDL052C, P33333); Glycerol-3-phosphate O-acyltransferase 1 (GPT1, YBL011W, P32784); Glycerol-3-phosphate O-acyltransferase 2 (GPT2, YKR067W, P36148); Lysophospholipid acyltransferase (ALE1, YOR175C, Q08548); CDP-diacylglycerol--glycerol-3-phosphate 3-phosphatidyltransferase (PGS1, YCL004W, P25578); Phosphatidate cytidylyltransferase (CDS1, YBR029C, P38221); Cardiolipin synthase (CRD1, YDL142C, Q07560); Lipase 5 (TGL5, YOR081C, Q12043); Lipase 4 (TGL4, YKR089C, P36165); Phosphatidylglycerophosphatase GEP4, mitochondrial (GEP4, YHR100C, P38812); Taz1p (N1NWI7); Cld1p (N1P9W4); Mitochondrial distribution and morphology protein 35 (MDM35, YKL053C-A, O60200); Mitochondrial distribution and morphology protein 10 (MDM10, YAL010C, P18409); Maintenance of mitochondrial morphology protein 1 (MMM1, YLL006W, P41800); Mitochondrial distribution and morphology protein 34 (MDM34, YGL219C, P53083); Phosphatidate cytidylyltransferase, mitochondrial (TAM41, YGR046W, P53230); Protein UPS1, mitochondrial (UPS1, YLR193C, Q05776); Lysophosphatidic acid:oleoyl-CoA acyltransferase 1 (LOA1, YPR139C, Q06508); Mitochondrial distribution and morphology protein 12 (MDM12, YOL009C, Q92328)

## Metabolites
Coenzyme A; Glycerol 3-phosphate; Pyrophosphate; LPA(16:0/0:0); Cytidine triphosphate; Palmityl-CoA; Dihydroxyacetone phosphate; Cytidine monophosphate; NADPH; NADP; hexadec-2-enoyl-CoA; palmitoyl-CoA; hydron; water; phosphate; PA(12:0/16:1(9Z)); PA(16:0/16:1(9Z)); CL(12:0/16:1(9Z)/20:0/20:0); 1-MLCL(0:0/16:0/16:0/16:0); 2-MLCL(16:0/16:0/16:0/0:0); CDP-DG(12:0/16:1(9Z)); CDP-DG(20:0/20:0); PGP(16:0/16:0); PG(16:0/16:0); Glycerone phosphate

Pathway: Cardiolipin Biosynthesis CL(12:0/16:1(9Z)/20:0/20:0) (PW007486)